Whole Cell 2015 - Metabolism (dagwa/wholecell-metabolism): genome-scale metabolic model of Mycoplasmoides genitalium G37
File Metabolism_matrices_6_L3V1.xml in the GitHub repository dagwa/wholecell-metabolism.

The model has 504 reactions, 480 metabolites and 115 genes. Metabolites by compartment: cytosol 329, extracellular 124, membrane 19, none 8.
The model file names no subsystems; reactions are grouped by the subsystem or pathway that their identifiers have in BiGG, VMH, KEGG or MetaCyc, so a group may be only a fragment of its pathway.

Subsystems (reactions, genes):
- Reactions with no subsystem: 221, 66
- Exchange and demand reactions: 152, 0
- Transport: 128, 49
- Methionine Metabolism: 1, 0
- Cofactor and Prosthetic Group Biosynthesis: 1, 0
- Thiamine metabolism: 1, 0

Biomass reaction biomassProduction: 3581.17 Acetyl-CoA [cytosol] + 786393 L-alanine [cytosol] + 24096.8 S-Adenosyl-L-methionine [cytosol] + 434232 L-Arginine [cytosol] + 902295 L-Asparagine [cytosol] + 609109 L-Aspartate [cytosol] + 6.29701e+07 ATP [cytosol] + 10895.5 calcium ion [cytosol] + 10895.5 chloride ion [cytosol] + 7263.68 cobalt ion [cytosol] + 2148.71 coenzyme A [cytosol] + 177248 CTP [cytosol] + 7263.68 cupric ion [cytosol] + 144714 L-Cysteine [cytosol] + 426207 dATP [cytosol] + 197716 dCTP [cytosol] + 197716 dGTP [cytosol] + 426207 dTTP [cytosol] + 2864.95 flavin adenine dinucleotide, oxidized [cytosol] + 16597.4 ferrous iron [cytosol] + 16343.3 ferric iron [cytosol] + 2864.95 10-formyl-tetrahydrofolate [cytosol] + 3876.9 5-formyltetrahydrofolate [cytosol] + 572645 L-glutamine [cytosol] + 754519 L-Glutamate [cytosol] + 689077 glycine [cytosol] + 191570 GTP [cytosol] + 3.56688e+08 water [cytosol] + 210823 L-Histidine [cytosol] + 1.0684e+06 L-Isoleucine [cytosol] + 409024 potassium ion [cytosol] + 1.30399e+06 L-Leucine [cytosol] + 1043.94 lipoyl-AMP [cytosol] + 1.24951e+06 L-Lysine [cytosol] + 219511 L-Methionine [cytosol] + 2864.95 5,10-Methylenetetrahydrofolate [cytosol] + 24085.8 magnesium ion [cytosol] + 8331.44 manganese ion [cytosol] + 7263.68 molybdenum ion [cytosol] + 2864.95 5-Methyltetrahydrofolate [cytosol] + 9329.02 sodium ion [cytosol] + 23307.8 nicotinamide adenine dinucleotide, oxidized [cytosol] + 572.988 nicotinamide adenine dinucleotide, reduced [cytosol] + 1432.47 nicotinamide adenine dinucleotide phosphate, oxidized [cytosol] + 4297.41 nicotinamide adenine dinucleotide phosphate, reduced [cytosol] + 27238.9 ammonium [cytosol] + 1797.76 nickel [cytosol] + 721090 L-phenylalanine [cytosol] + 2864.95 Pyridoxal 5'-phosphate [cytosol] + 2078.07 Guanosine 3',5'-bis(diphosphate) [cytosol] + 383448 L-Proline [cytosol] + 260550 putrescine [cytosol] + 2864.95 riboflavin, oxidized [cytosol] + 755491 L-Serine [cytosol] + 9079.61 sulphate [cytosol] + 52816.3 spermidine [cytosol] + 714087 L-Threonine [cytosol] + 2864.95 thiamine diphosphate [cytosol] + 107128 L-tryptophan [cytosol] + 402047 L-tyrosine [cytosol] + 19460.4 UDP-D-galacto-1,4-furanose [cytosol] + 247979 UTP [cytosol] + 860359 L-Valine [cytosol] + 10056 zinc ion [cytosol] + 6414.73 cardiolipin (tetrahexadecanoyl, n-C16:0) [membrane] + 4952.46 cardiolipin (tetrahexadec-9-enoyl, n-C16:1) [membrane] + 3324.2 cardiolipin (tetraoctadec-11-enoyl, n-C18:1) [membrane] + 5098.88 Diacylglycerol (n-16:0) [membrane] + 3927.07 Diacylglycerol (n-16:1) [membrane] + 2598.01 Diacylglycerol (n-18:1) [membrane] + 582.63 Phosphatidylglycerol (dihexadecanoyl, n-C16:0) [membrane] + 43361.9 Phosphatidylglycerophosphate (dihexadecanoyl, n-C16:0) [membrane] + 33446.4 Phosphatidylglycerophosphate (dihexadec-9-enoyl, n-C16:1) [membrane] + 22722.8 Phosphatidylglycerophosphate (dioctadec-11-enoyl, n-C18:1) [membrane] + 69542.1 cholesterol [membrane] => 6.27501e+07 ADP [cytosol] + 6.27503e+07 hydrogen ion [cytosol] + 6.27501e+07 phosphate [cytosol] + Biomass: total [none]